Pathway: Toluene degradation - Amycolatopsis sp. FBCC-B4732
KEGG pathway aprt00623
Organism: Amycolatopsis sp. FBCC-B4732 (Prokaryotes > Bacteria > Actinomycetota > Amycolatopsis)
Derived from the reference map by orthology, which does not show that the pathway is active here.
Only part of this genome's gene assignments is listed here.
Class: Metabolism > Xenobiotics biodegradation and metabolism

Reactions
  Benzaldehyde => Benzoate. Benzaldehyde + NAD+ + H2O <=> Benzoate + NADH + H+ (R01419, EC 1.2.1.28). Catalysed by benzaldehyde dehydrogenase (NAD): MUY14_06850.
  3-Hydroxybenzaldehyde => 3-Hydroxybenzoate. 3-Hydroxybenzaldehyde + NAD+ + H2O <=> 3-Hydroxybenzoate + NADH + H+ (R07667, EC 1.2.1.28). Catalysed by benzaldehyde dehydrogenase (NAD): MUY14_06850.
  4-Hydroxybenzaldehyde => 4-Hydroxybenzoate. 4-Hydroxybenzaldehyde + NAD+ + H2O <=> 4-Hydroxybenzoate + NADH + H+ (R01293, EC 1.2.1.28). Catalysed by benzaldehyde dehydrogenase (NAD): MUY14_06850.
  3-Chloro-2-methyldienelactone => 3-Chloro-2-methylmaleylacetate. 3-Chloro-2-methyldienelactone + H2O <=> 3-Chloro-2-methylmaleylacetate (R09220, EC 3.1.1.45). Catalysed by carboxymethylenebutenolidase: MUY14_12525, MUY14_30345.
  2-Chloro-5-methyl-cis-dienelactone => 2-Chloro-5-methylmaleylacetate. 2-Chloro-5-methyl-cis-dienelactone + H2O <=> 2-Chloro-5-methylmaleylacetate (R09222, EC 3.1.1.45). Catalysed by carboxymethylenebutenolidase: MUY14_12525, MUY14_30345.
